One subsystem of AGORA2 Streptococcus pneumoniae GA44500, a genome-scale metabolic model of Streptococcus pneumoniae GA44500, version 2.01: 24 reactions and 18 genes.

1. 4-amino-4-deoxychorismate synthase, EC 2.6.1.85
   chorismate + L-glutamine → 4-amino-4-deoxychorismate + L-glutamate  (cytosol)
   Genes: 760826.3.1938_21.peg or 760826.3.720_22.peg

2. 4-aminobenzoate synthase, EC 4.1.3.38
   4-amino-4-deoxychorismate → 4-Aminobenzoate + H+ + Pyruvate  (cytosol)
   Genes: 760826.3.720_22.peg

3. dihydropteroate synthase, EC 2.5.1.15
   2-Amino-4-hydroxy-6-hydroxymethyl-7,8-dihydropteridine + 4-Aminobenzoate → Dihydropteroate + H2O  (cytosol)
   Genes: SPAR85_RS05685

4. dihydrofolate synthase, EC 6.3.2.12
   ATP + Dihydropteroate + L-glutamate → ADP + 7,8-Dihydrofolate + H+ + phosphate  (cytosol)
   Genes: 760826.3.276_11_19.peg or 760826.3.372_11_19.peg

5. dihydrofolate reductase, EC 1.5.1.3
   7,8-Dihydrofolate + NADP+ ⇌ Folate + NADPH  (cytosol)
   Genes: SPAR85_RS11615

6. Dihydrofolate Reductase, EC 1.5.1.3
   7,8-Dihydrofolate + H+ + NADPH ⇌ NADP+ + 5,6,7,8-Tetrahydrofolate  (cytosol)
   Genes: 760826.3.1680_12.peg

7. TetrahydrofolateL-glutamate gamma-ligase (ADP-forming), EC 6.3.2.17
   ATP + L-glutamate + 5,6,7,8-Tetrahydrofolate → ADP + H+ + phosphate + Tetrahydrofolyl-[Glu](2)  (cytosol)
   Genes: 760826.3.276_11_19.peg or 760826.3.372_11_19.peg

8. Formate-Tetrahydrofolate Ligase, EC 6.3.2.17
   ATP + Formate + 5,6,7,8-Tetrahydrofolate → 10-Formyltetrahydrofolate + ADP + phosphate  (cytosol)
   Genes: SPAR85_RS09860

9. Folylpolyglutamate Synthetase (10Fthf), EC 6.3.2.17
   10-Formyltetrahydrofolate + ATP + 4 L-glutamate → 10-formyltetrahydrofolate-[Glu](5) + ADP + 3 H2O + H+ + phosphate  (cytosol)
   Genes: (SPAR85_RS05230 or SPAR85_RS05690) and (SPAR85_RS05230 or SPAR85_RS05690)

10. Methenyltetrahydrofolate Cyclohydrolase, EC 3.5.4.9
   H2O + 5,10-Methenyltetrahydrofolate ⇌ 10-Formyltetrahydrofolate + H+  (cytosol)
   Genes: SPAR85_RS09860 or (SPAR85_RS07985 and SPAR85_RS07985)

11. dihydropteroate synthase, EC 2.5.1.15
   2-Amino-4-hydroxy-6-hydroxymethyl-7,8-dihydropteridine diphosphate + 4-Aminobenzoate → Dihydropteroate + Diphosphate  (cytosol)
   Genes: 760826.3.371.peg

12. alkaline phosphatase (Dihydroneopterin), EC 3.1.3.1
   7,8-dihydroneopterin 3-triphosphate(4-) + 3 H2O → Dihydroneopterin + 2 H+ + 3 phosphate  (cytosol)
   Genes: SPAR85_RS12565

13. dihydroneopterin aldolase, EC 4.1.2.25
   Dihydroneopterin → 2-Amino-4-hydroxy-6-hydroxymethyl-7,8-dihydropteridine + glycolaldehyde  (cytosol)
   Genes: 760826.3.374_7.peg

14. 2-amino-4-hydroxy-6-hydroxymethyldihydropteridine diphosphokinase, EC 2.7.6.3
   2-Amino-4-hydroxy-6-hydroxymethyl-7,8-dihydropteridine + ATP → 2-Amino-4-hydroxy-6-hydroxymethyl-7,8-dihydropteridine diphosphate + AMP + H+  (cytosol)
   Genes: 760826.3.374_7.peg

15. Meso-diaminopimelate D-dehydrogenase, EC 1.4.1.16
   meso-2,6-Diaminoheptanedioate + H2O + NADP+ ⇌ H+ + L-2-Amino-6-oxopimelate + NADPH + Ammonium  (cytosol)
   Genes: 760826.3.2100.peg

16. Dihydroneopterin triphosphate pyrophosphatase, EC 3.6.1.-
   7,8-dihydroneopterin 3-triphosphate(4-) + H2O → Dihydroneopterin monophosphate + H+ + Diphosphate  (cytosol)

17. Dihydroneopterin monophosphate dephosphorylase, EC 3.6.1.-
   Dihydroneopterin monophosphate + H2O → Dihydroneopterin + phosphate  (cytosol)

18. 5-Formethyltetrahydrofolate Cyclo-Ligase, EC 6.3.3.2
   5-formyltetrahydrofolate(2-) + ATP → ADP + 5,10-Methenyltetrahydrofolate + phosphate  (cytosol)
   Genes: SPAR85_RS14290

19. Methylenetetrahydrofolate Dehydrogenase (NADP), EC 1.5.1.5
   5,10-Methylenetetrahydrofolate + NADP+ ⇌ 5,10-Methenyltetrahydrofolate + NADPH  (cytosol)
   Genes: SPAR85_RS07985 and SPAR85_RS07985

20. methylenetetrahydrofolate reductase NADPH2, EC 1.5.1.20
   5-Methyltetrahydrofolate + NADP+ ⇌ 2 H+ + 5,10-Methylenetetrahydrofolate + NADPH  (cytosol)
   Genes: SPAR85_RS06905

21. GTP 7, 8-8, 9-Dihydrolase, EC 3.5.4.16
   GTP + H2O → Formamidopyrimidine nucleoside triphosphate  (cytosol)
   Genes: SPAR85_RS05695

22. Formamidopyrimidine Nucleoside Triphosphate 7, 8-8, 9-Dihydrolase, EC 3.5.4.16
   Formamidopyrimidine nucleoside triphosphate + H2O → 2,5-Diaminopyrimidine nucleoside triphosphate + Formate + H+  (cytosol)
   Genes: SPAR85_RS05695

23. GTP 7, 8-8, 9-Dihydrolase, EC 3.5.4.16
   2,5-Diaminopyrimidine nucleoside triphosphate → 2,5-Diamino-6-(5-triphosphoryl-3,4-trihydroxy-2-oxopentyl)- amino-4-oxopyrimidine  (cytosol)
   Genes: SPAR85_RS05695

24. 2-Amino-4-Hydroxy-6- (Erythro-1, 2, 3-Trihydroxypropyl) Dihydropteridine Triphosphate 7, 8-8, 9-Dihydrolase, EC 3.5.4.16
   7,8-dihydroneopterin 3-triphosphate(4-) + H2O → 2,5-Diamino-6-(5-triphosphoryl-3,4-trihydroxy-2-oxopentyl)- amino-4-oxopyrimidine  (cytosol)
   Genes: SPAR85_RS05695

Subsystem: Folate metabolism